Primary bile acid biosynthesis in Lacticaseibacillus casei T71499
Subsystem of Lactobacillus casei T71499 (Tjmoutinho/Lactobacillus), a genome-scale metabolic model of Lacticaseibacillus casei T71499. It holds 6 reactions and 3 genes.
The model file names no subsystems; reactions are grouped by the subsystem or pathway that their identifiers have in BiGG, VMH, KEGG or MetaCyc, so a group may be only a fragment of its pathway.

reaction | equation | compartment | EC | gene rule | PMID
rxn02796_c: chenodeoxycholoyltaurine amidohydrolase | H2O + Taurochenodeoxycholate ⇌ Taurine + Chenodiol | cytosol | 3.5.1.24, 3.5.1.74 | 1051658_._3_._peg_._1149 or 1051658_._3_._peg_._453 | -
rxn02015_c: Taurocholate amidohydrolase | H2O + Taurocholate ⇌ Taurine + Cholate | cytosol | 3.5.1.24 | 1051658_._3_._peg_._1149 or 1051658_._3_._peg_._453 | -
rxn04068_c: Glycocholate amidohydrolase | H2O + Glycocholate ⇌ Glycine + Cholate | cytosol | 3.5.1.24 | 1051658_._3_._peg_._1149 or 1051658_._3_._peg_._453 | -
rxn02795_c: Glycochenodeoxycholate amidohydrolase | H2O + Glycochenodeoxycholate ⇌ Glycine + Chenodiol | cytosol | 3.5.1.24 | 1051658_._3_._peg_._1149 or 1051658_._3_._peg_._453 | -
rxn02639_c: 3alpha,7alpha,12alpha-trihydroxy-5beta-cholanoyl-CoA:propanoyl-CoA C-acyltransferase | Propionyl-CoA + Choloyl-CoA ⇌ CoA + 3alpha,7alpha,12alpha-Trihydroxy-5beta-24-oxocholestanoyl-CoA | cytosol | 2.3.1.176 | 1051658_._3_._peg_._2917 | -
rxn14138_c: Propanoyl-CoA:acetyl-CoA C-acyltransferase | Propionyl-CoA + Chenodeoxycholoyl-CoA ⇌ CoA + 3alpha,7alpha-Dihydroxy-5beta-24-oxocholestanoyl-CoA | cytosol | 2.3.1.176 | 1051658_._3_._peg_._2917 | -

Genes: 1051658_._3_._peg_._1149, 1051658_._3_._peg_._453, 1051658_._3_._peg_._2917